# Cardiolipin Biosynthesis CL(18:0/20:5(5Z,8Z,11Z,14Z,17Z)/22:5(7Z,10Z,13Z,16Z,19Z)/18:0) (SMP0651170)

Organism: Rattus norvegicus
Category: Metabolite Pathway / Metabolic

## Summary
Cardiolipin (CL) is an important component of the inner mitochondrial membrane where it constitutes about 20% of the total lipid composition. It is essential for the optimal function of numerous enzymes that are involved in mitochondrial energy metabolism (Wikipedia). Cardiolipin biosynthesis occurs mainly in the mitochondria, but there also exists an alternative synthesis route for CDP-diacylglycerol that takes place in the endoplasmic reticulum. This second route may supplement this pathway. All membrane-localized enzymes are coloured dark green in the image. First, dihydroxyacetone phosphate (or glycerone phosphate) from glycolysis is used by the cytosolic enzyme glycerol-3-phosphate dehydrogenase [NAD(+)] to synthesize sn-glycerol 3-phosphate. Second, the mitochondrial outer membrane enzyme glycerol-3-phosphate acyltransferase esterifies an acyl-group to the sn-1 position of sn-glycerol 3-phosphate to form 1-acyl-sn-glycerol 3-phosphate (lysophosphatidic acid or LPA). Third, the enzyme 1-acyl-sn-glycerol-3-phosphate acyltransferase converts LPA into phosphatidic acid (PA or 1,2-diacyl-sn-glycerol 3-phosphate) by esterifying an acyl-group to the sn-2 position of the glycerol backbone. PA is then transferred to the inner mitochondrial membrane to continue cardiolipin synthesis. Fourth, magnesium-dependent phosphatidate cytidylyltransferase catalyzes the conversion of PA into CDP-diacylglycerol. Fifth, CDP-diacylglycerol--glycerol-3-phosphate 3-phosphatidyltransferase synthesizes phosphatidylglycerophosphate (PGP). Sixth, phosphatidylglycerophosphatase and protein-tyrosine phosphatase dephosphorylates PGP to form phosphatidylglycerol (PG). Last, cardiolipin synthase catalyzes the synthesis of cardiolipin by transferring a phosphatidyl group from a second CDP-diacylglycerol to PG. It requires a divalent metal cation cofactor.

## References
PMID 15057822, PMID 22673903, PMID 15489334, PMID 15632090